SRR9205933.asm1 (Gibbons-Lab/2021_microbiome_course_data): Transport, solvent extrusion
Organism: an organism or community that the file does not name
16 reactions and 7 genes.
The model file names no subsystems; reactions are grouped by the subsystem or pathway that their identifiers have in BiGG, VMH, KEGG or MetaCyc, so a group may be only a fragment of its pathway.

1. Ampicilin  transport out via proton antiport TtgABC system  cytoplasmexternal
   Ampicillin [cytosol] + H+ [periplasm] -> Ampicillin [extracellular space] + H+ [cytosol]
   Genes: k141_6_119 or (k141_60_38 and k141_69_149 and k141_70_25)

2. Ampicilin  transport out via proton antiport TtgABC system  periplasmexternal
   Ampicillin [periplasm] + H+ [periplasm] -> Ampicillin [extracellular space] + H+ [cytosol]
   Genes: k141_6_119 or (k141_60_38 and k141_69_149 and k141_70_25)

3. Chloramphenicol extrusion
   Chloramphenicol [cytosol] + H+ [periplasm] -> Chloramphenicol [extracellular space] + H+ [cytosol]
   Genes: k141_6_119 or (k141_60_38 and k141_69_149 and k141_70_25)

4. Formaldehyde extrusion pump
   Formaldehyde [cytosol] + H+ [periplasm] -> Formaldehyde [extracellular space] + H+ [cytosol]
   Genes: k141_60_38 and k141_70_24 and k141_70_25

5. Formaldehyde extrusion  pp
   Formaldehyde [cytosol] + H+ [periplasm] -> Formaldehyde [periplasm] + H+ [cytosol]
   Genes: k141_66_61

6. Indole transport out via proton antiport  cytosolexternal
   H+ [periplasm] + Indole [cytosol] -> H+ [cytosol] + Indole [extracellular space]
   Genes: k141_6_119 or (k141_60_38 and k141_69_149 and k141_70_25)

7. Indole transport out via proton antiport  periplasmexternal
   H+ [periplasm] + Indole [periplasm] -> H+ [cytosol] + Indole [extracellular space]
   Genes: k141_6_119 or (k141_60_38 and k141_69_149 and k141_70_25)

8. M xylene  transport out via proton antiport  cytosolexternal
   H+ [periplasm] + M-Xylene [cytosol] -> H+ [cytosol] + M-Xylene [extracellular space]
   Genes: k141_6_119 or (k141_60_38 and k141_69_149 and k141_70_25)

9. M xylene transport out via proton antiport  periplasmexternal
   H+ [periplasm] + M-Xylene [periplasm] -> H+ [cytosol] + M-Xylene [extracellular space]
   Genes: k141_6_119 or (k141_60_38 and k141_69_149 and k141_70_25)

10. P xylene  transport out via proton antiport  cytosolexternal
   H+ [periplasm] + P-methyltoluene [cytosol] -> H+ [cytosol] + P-methyltoluene [extracellular space]
   Genes: k141_6_119 or (k141_60_38 and k141_69_149 and k141_70_25)

11. P xylene transport out via proton antiport  periplasmexternal
   H+ [periplasm] + P-methyltoluene [periplasm] -> H+ [cytosol] + P-methyltoluene [extracellular space]
   Genes: k141_6_119 or (k141_60_38 and k141_69_149 and k141_70_25)

12. Toluene  transport out via proton antiport  cytosolexternal
   H+ [periplasm] + Toluene [cytosol] -> H+ [cytosol] + Toluene [extracellular space]
   Genes: k141_6_119 or (k141_60_38 and k141_69_149 and k141_70_25)

13. Toluene  transport out via proton antiport  cytosolperiplasm
   H+ [periplasm] + Toluene [cytosol] -> H+ [cytosol] + Toluene [periplasm]
   Genes: k141_72_55

14. Toluene transport out via proton antiport  periplasmexternal
   H+ [periplasm] + Toluene [periplasm] -> H+ [cytosol] + Toluene [extracellular space]
   Genes: k141_6_119 or (k141_60_38 and k141_69_149 and k141_70_25)

15. Tetracycline transport via TtgABC  system
   H+ [periplasm] + Tetracycline [cytosol] -> H+ [cytosol] + Tetracycline [extracellular space]
   Genes: k141_6_119 or (k141_60_38 and k141_69_149 and k141_70_25)

16. Tetracycline Efflux  MSF
   H+ [periplasm] + Tetracycline [cytosol] -> H+ [cytosol] + Tetracycline [periplasm]
   Genes: k141_72_55

Genes: k141_6_119, k141_60_38, k141_69_149, k141_70_25, k141_70_24, k141_66_61, k141_72_55